Butanoate metabolism in an organism or community that the file does not name
Subsystem of SRR9220767.asm1 (Gibbons-Lab/2021_microbiome_course_data), a genome-scale metabolic model of an organism or community that the file does not name. It holds 15 reactions and 10 genes.
The model file names no subsystems; reactions are grouped by the subsystem or pathway that their identifiers have in BiGG, VMH, KEGG or MetaCyc, so a group may be only a fragment of its pathway.

- Butanol + Nicotinamide adenine dinucleotide phosphate → Butanal + H+ + Nicotinamide adenine dinucleotide phosphate - reduced in the cytosol. Alcohol dehydrogenase (butanol) NADP depnedent (EC 1.1.1.-, 1.1.1.1, 1.1.1.188, 1.1.1.2, 1.1.1.21), encoded by k141_48_55.
- Butanal + H+ + Nicotinamide adenine dinucleotide - reduced ⇌ 1-Butanol + Nicotinamide adenine dinucleotide in the cytosol. Butanol synthase (EC 1.1.1.-), encoded by k141_48_55 or k141_51_60.
- Butanal + H+ + Nicotinamide adenine dinucleotide phosphate - reduced → 1-Butanol + Nicotinamide adenine dinucleotide phosphate in the cytosol. Butanol synthase (NADPH) (EC 1.1.1.-, 1.1.1.1, 1.1.1.188, 1.1.1.2, 1.1.1.21), encoded by k141_48_55.
- (R)-3-Hydroxybutanoate + Nicotinamide adenine dinucleotide ⇌ Acetoacetate + H+ + Nicotinamide adenine dinucleotide - reduced in the cytosol. 3-HYDROXYBUTYRATE-DEHYDROGENASE-RXN (EC 1.1.1.30), encoded by k141_20_159.
- Butanoyl-CoA + H+ + Nicotinamide adenine dinucleotide phosphate - reduced → Butanal + Coenzyme A + Nicotinamide adenine dinucleotide phosphate in the cytosol. BNOCA, encoded by k141_48_55.
- Butanoyl-CoA + H+ + Nicotinamide adenine dinucleotide - reduced → Butanal + Coenzyme A + Nicotinamide adenine dinucleotide in the cytosol. Butyryl-coA reductase (NADH) (EC 1.2.1.10, 1.2.1.57, 1.2.1.87), encoded by k141_48_55.
- ATP + Butyrate (n-C4:0) ⇌ ADP + Butanoyl phosphate in the cytosol. Butyrate kinase (EC 2.7.2.7), no gene assigned.
- Butanoyl-CoA + Phosphate ⇌ Butanoyl phosphate + Coenzyme A in the cytosol. Phosphate butyryltransferase (EC 2.3.1.19), encoded by k141_41_34.
- CO2 + H2O ⇌ H+ + Bicarbonate in the cytosol. HCO3 equilibration reaction (EC 4.2.1.1), spontaneous (no gene).
- Hydroxymethylglutaryl CoA → Acetoacetate + Acetyl-CoA in the cytosol. HMGL_2, encoded by k141_15_188.
- Acetaldehyde + Acetyl-CoA + H+ + Nicotinamide adenine dinucleotide - reduced ⇌ S-acetoin + Coenzyme A + Nicotinamide adenine dinucleotide in the cytosol. AAAN, encoded by k141_33_159 and k141_46_47 and k141_46_48.
- R Acetoin + Nicotinamide adenine dinucleotide → Diacetyl + H+ + Nicotinamide adenine dinucleotide - reduced in the cytosol. Acetoin dehydrogenase (EC 1.1.1.303), encoded by k141_25_177.
- Diacetyl + Nicotinamide adenine dinucleotide - reduced + H+ → R Acetoin + Nicotinamide adenine dinucleotide in the cytosol. ACTD_1, encoded by k141_30_34.
- R Acetoin + Nicotinamide adenine dinucleotide phosphate → Diacetyl + H+ + Nicotinamide adenine dinucleotide phosphate - reduced in the cytosol. Acetoin dehydrogenase, encoded by k141_25_177.
- Diacetyl + Nicotinamide adenine dinucleotide - reduced + H+ → S-acetoin + Nicotinamide adenine dinucleotide in the cytosol. SAOR, encoded by k141_30_34.

Genes: k141_33_159, k141_46_47, k141_46_48, k141_25_177, k141_30_34, k141_48_55, k141_20_159, k141_51_60, k141_15_188, k141_41_34